One subsystem of Recon4_BRCA (SysBioChalmers/EnzymeConstrained_humanModels), a genome-scale metabolic model of Homo sapiens: 36 reactions and 11 genes.

1. Medium-Chain Acyl Coenzyme A Dehydrogenase, EC 1.3.8.7, 1.3.8.8, 1.3.8.9, 1.3.99.-
   FAD + heneicosanoyl-CoA => (2E)-heneicosenoyl-CoA + FADH2  (mitochondria)
   Genes: ACADVL or ACADL or ACADM or ACAD9

2. Enoyl Coenzyme A Hydratase, EC 4.2.1.17
   (2E)-heneicosenoyl-CoA + H2O => 3-hydroxyheneicosanoyl-CoA  (mitochondria)
   Genes: HADHA or ECHS1

3. 3-Hydroxyacyl Coenzyme A Dehydrogenase, EC 1.1.1.35, 1.1.1.211
   3-hydroxyheneicosanoyl-CoA + NAD+ => 3-oxoheneicosanoyl-CoA + H+ + NADH  (mitochondria)
   Genes: HSD17B10 or HADHA or HADH

4. Acetyl Coenzyme A C-Acyltransferase, EC 2.3.1.16, 1.1.1.211
   3-oxoheneicosanoyl-CoA + CoA => acetyl-CoA + nonadecanoyl-CoA  (mitochondria)
   Genes: HADHA or HADHB or ACAA2

5. Medium-Chain Acyl Coenzyme A Dehydrogenase, EC 1.3.8.7, 1.3.8.8, 1.3.8.9, 1.3.99.-
   FAD + nonadecanoyl-CoA => (2E)-nonadecenoyl-CoA + FADH2  (mitochondria)
   Genes: ACADVL or ACADL or ACADM or ACAD9

6. Enoyl Coenzyme A Hydratase, EC 4.2.1.17
   (2E)-nonadecenoyl-CoA + H2O => 3-hydroxynonadecanoyl-CoA  (mitochondria)
   Genes: HADHA or ECHS1

7. 3-Hydroxyacyl Coenzyme A Dehydrogenase, EC 1.1.1.35, 1.1.1.211
   3-hydroxynonadecanoyl-CoA + NAD+ => 3-oxononadecanoyl-CoA + H+ + NADH  (mitochondria)
   Genes: HSD17B10 or HADHA or HADH

8. Acetyl Coenzyme A C-Acyltransferase, EC 2.3.1.16, 1.1.1.211
   3-oxononadecanoyl-CoA + CoA => acetyl-CoA + heptadecanoyl-CoA  (mitochondria)
   Genes: HADHA or HADHB or ACAA2

9. Medium-Chain Acyl Coenzyme A Dehydrogenase, EC 1.3.8.7, 1.3.8.8, 1.3.8.9, 1.3.99.-
   FAD + heptadecanoyl-CoA => (2E)-heptadecenoyl-CoA + FADH2  (mitochondria)
   Genes: ACADVL or ACADL or ACADM or ACAD9

10. Enoyl Coenzyme A Hydratase, EC 4.2.1.17
   (2E)-heptadecenoyl-CoA + H2O => 3-hydroxyheptadecanoyl-CoA  (mitochondria)
   Genes: HADHA or ECHS1

11. 3-Hydroxyacyl Coenzyme A Dehydrogenase, EC 1.1.1.35, 1.1.1.211
   3-hydroxyheptadecanoyl-CoA + NAD+ => 3-oxoheptadecanoyl-CoA + H+ + NADH  (mitochondria)
   Genes: HSD17B10 or HADHA or HADH

12. Acetyl Coenzyme A C-Acyltransferase, EC 2.3.1.16, 1.1.1.211
   3-oxoheptadecanoyl-CoA + CoA => acetyl-CoA + pentadecanoyl-CoA  (mitochondria)
   Genes: HADHA or HADHB or ACAA2

13. Medium-Chain Acyl Coenzyme A Dehydrogenase, EC 1.3.8.7, 1.3.8.8, 1.3.8.9, 1.3.99.-
   FAD + pentadecanoyl-CoA => (2E)-pentadecenoyl-CoA + FADH2  (mitochondria)
   Genes: ACADVL or ACADL or ACADM or ACAD9

14. Enoyl Coenzyme A Hydratase, EC 4.2.1.17
   (2E)-pentadecenoyl-CoA + H2O => 3-hydroxypentadecanoyl-CoA  (mitochondria)
   Genes: HADHA or ECHS1

15. 3-Hydroxyacyl Coenzyme A Dehydrogenase, EC 1.1.1.35, 1.1.1.211
   3-hydroxypentadecanoyl-CoA + NAD+ => 3-oxopentadecanoyl-CoA + H+ + NADH  (mitochondria)
   Genes: HSD17B10 or HADHA or HADH

16. Acetyl Coenzyme A C-Acyltransferase, EC 2.3.1.16, 1.1.1.211
   3-oxopentadecanoyl-CoA + CoA => acetyl-CoA + tridecanoyl-CoA  (mitochondria)
   Genes: HADHA or HADHB or ACAA2

17. Medium-Chain Acyl Coenzyme A Dehydrogenase, EC 1.3.8.7, 1.3.8.8, 1.3.8.9, 1.3.99.-
   FAD + tridecanoyl-CoA => (2E)-tridecenoyl-CoA + FADH2  (mitochondria)
   Genes: ACADVL or ACADL or ACADM or ACAD9

18. Enoyl Coenzyme A Hydratase, EC 4.2.1.17
   (2E)-tridecenoyl-CoA + H2O => 3-hydroxytridecanoyl-CoA  (mitochondria)
   Genes: HADHA or ECHS1

19. 3-Hydroxyacyl Coenzyme A Dehydrogenase, EC 1.1.1.35, 1.1.1.211
   3-hydroxytridecanoyl-CoA + NAD+ => 3-oxotridecanoyl-CoA + H+ + NADH  (mitochondria)
   Genes: HSD17B10 or HADHA or HADH

20. Acetyl Coenzyme A C-Acyltransferase, EC 2.3.1.16, 1.1.1.211
   3-oxotridecanoyl-CoA + CoA => acetyl-CoA + undecanoyl-CoA  (mitochondria)
   Genes: HADHA or HADHB or ACAA2

21. Medium-Chain Acyl Coenzyme A Dehydrogenase, EC 1.3.8.7, 1.3.99.-
   FAD + undecanoyl-CoA => (2E)-undecenoyl-CoA + FADH2  (mitochondria)
   Genes: ACADM or ACAD9

22. Enoyl Coenzyme A Hydratase, EC 4.2.1.17
   (2E)-undecenoyl-CoA + H2O => 3-hydroxyundecanoyl-CoA  (mitochondria)
   Genes: HADHA or ECHS1

23. 3-Hydroxyacyl Coenzyme A Dehydrogenase, EC 1.1.1.35, 1.1.1.211
   3-hydroxyundecanoyl-CoA + NAD+ => 3-oxoundecanoyl-CoA + H+ + NADH  (mitochondria)
   Genes: HSD17B10 or HADHA or HADH

24. Acetyl Coenzyme A C-Acyltransferase, EC 2.3.1.16, 1.1.1.211
   3-oxoundecanoyl-CoA + CoA => acetyl-CoA + nonanoyl-CoA  (mitochondria)
   Genes: HADHA or HADHB or ACAA2

25. Medium-Chain Acyl Coenzyme A Dehydrogenase, EC 1.3.8.7, 1.3.99.-
   FAD + nonanoyl-CoA => (2E)-nonenoyl-CoA + FADH2  (mitochondria)
   Genes: ACADM or ACAD9

26. Enoyl Coenzyme A Hydratase, EC 4.2.1.17
   (2E)-nonenoyl-CoA + H2O => 3-hydroxynonanoyl-CoA  (mitochondria)
   Genes: HADHA or ECHS1

27. 3-Hydroxyacyl Coenzyme A Dehydrogenase, EC 1.1.1.35, 1.1.1.211
   3-hydroxynonanoyl-CoA + NAD+ => 3-oxononanoyl-CoA + H+ + NADH  (mitochondria)
   Genes: HSD17B10 or HADHA or HADH

28. Acetyl Coenzyme A C-Acyltransferase, EC 2.3.1.16, 1.1.1.211
   3-oxononanoyl-CoA + CoA => acetyl-CoA + heptanoyl-CoA  (mitochondria)
   Genes: HADHA or HADHB or ACAA2

29. Medium-Chain Acyl Coenzyme A Dehydrogenase, EC 1.3.8.7, 1.3.99.-
   FAD + heptanoyl-CoA => (2E)-heptenoyl-CoA + FADH2  (mitochondria)
   Genes: ACADM or ACAD9

30. Enoyl Coenzyme A Hydratase, EC 4.2.1.17
   (2E)-heptenoyl-CoA + H2O => 3-hydroxyheptanoyl-CoA  (mitochondria)
   Genes: HADHA or ECHS1

31. 3-Hydroxyacyl Coenzyme A Dehydrogenase, EC 1.1.1.35, 1.1.1.211
   3-hydroxyheptanoyl-CoA + NAD+ => 3-oxoheptanoyl-CoA + H+ + NADH  (mitochondria)
   Genes: HSD17B10 or HADHA or HADH

32. Acetyl Coenzyme A C-Acyltransferase, EC 2.3.1.16, 1.1.1.211
   3-oxoheptanoyl-CoA + CoA => acetyl-CoA + pentanoyl-CoA  (mitochondria)
   Genes: HADHA or HADHB or ACAA2

33. 2-Methyl-Branched-Chain-Enoyl Coenzyme A Reductase, EC 1.3.8.5
   FAD + pentanoyl-CoA => (2E)-pentenoyl-CoA + FADH2  (mitochondria)
   Genes: ACADSB

34. Enoyl Coenzyme A Hydratase, EC 4.2.1.17
   (2E)-pentenoyl-CoA + H2O => 3-hydroxypentanoyl-CoA  (mitochondria)
   Genes: HADHA or ECHS1

35. 3-Hydroxyacyl Coenzyme A Dehydrogenase, EC 1.1.1.35, 1.1.1.211
   3-hydroxypentanoyl-CoA + NAD+ => 3-oxopentanoyl-CoA + H+ + NADH  (mitochondria)
   Genes: HSD17B10 or HADHA or HADH

36. Acetyl Coenzyme A C-Acyltransferase, EC 2.3.1.16, 1.1.1.211
   3-oxopentanoyl-CoA + CoA => acetyl-CoA + propanoyl-CoA  (mitochondria)
   Genes: HADHA or HADHB or ACAA2

Genes: ACADVL, ACADL, ACADM, ACAD9, HADHA, ECHS1, HSD17B10, HADH, HADHB, ACAA2, ACADSB

Subsystem: Beta oxidation of odd-chain fatty acids (mitochondrial)